A KEGG organism pathway
Organism: Sulfobacillus acidophilus DSM 10332 (Prokaryotes > Bacteria > Clostridia > Sulfobacillus)
Derived from the reference map by orthology, which does not show that the pathway is active here.

## Reaction sequence 1 (genes listed for only part of it)
1. D-Glucose 1-phosphate => UDP-glucose. Reaction R00289. No gene is listed for this step.
2. UDP-glucose => UDP-6-sulfoquinovose. UDP-glucose + Sulfite <=> UDP-6-sulfoquinovose + H2O (R05775, EC 3.13.1.1). Catalysed by UDP-sulfoquinovose synthase: Sulac_2897.
3. UDP-6-sulfoquinovose + 1,2-Diacyl-sn-glycerol => Sulfoquinovosyldiacylglycerol. UDP-6-sulfoquinovose + 1,2-Diacyl-sn-glycerol <=> Sulfoquinovosyldiacylglycerol + UDP (R06867). Catalysed by sulfoquinovosyltransferase: Sulac_0355.

## Further reactions
* 1-Acyl-sn-glycerol 3-phosphate => Phosphatidate. Phosphatidate + CoA <=> 1-Acyl-sn-glycerol 3-phosphate + Acyl-CoA (R02241, EC 2.3.1.51). Catalysed by 1-acyl-sn-glycerol-3-phosphate acyltransferase: Sulac_0499, Sulac_1757.
* Glycerol => sn-Glycerol 3-phosphate. ATP + Glycerol <=> ADP + sn-Glycerol 3-phosphate (R00847, EC 2.7.1.30). Catalysed by glycerol kinase: Sulac_0935.
* 1,2-Diacyl-sn-glycerol => Phosphatidate. ATP + 1,2-Diacyl-sn-glycerol <=> ADP + Phosphatidate (R02240, EC 2.7.1.107). Catalysed by diacylglycerol kinase (ATP): Sulac_2923.
* 1,2-Diacyl-sn-glycerol => 3-D-Glucosyl-1,2-diacylglycerol. UDP-glucose + 1,2-Diacyl-sn-glycerol <=> UDP + 3-D-Glucosyl-1,2-diacylglycerol (R02689, EC 2.4.1.315). Catalysed by processive 1,2-diacylglycerol beta-glucosyltransferase: Sulac_1312, Sulac_1626.
* 3-D-Glucosyl-1,2-diacylglycerol => Diglucosyldiacylglycerol. 3-D-Glucosyl-1,2-diacylglycerol + UDP-glucose <=> Diglucosyldiacylglycerol + UDP (R04377, EC 2.4.1.315). Catalysed by processive 1,2-diacylglycerol beta-glucosyltransferase: Sulac_1312, Sulac_1626.
* Digalactosyl-diacylglycerol => 1,2-Diacyl-3-beta-D-galactosyl-sn-glycerol. Digalactosyl-diacylglycerol + H2O <=> 1,2-Diacyl-3-beta-D-galactosyl-sn-glycerol + D-Galactose (R04470, EC 3.2.1.22). Catalysed by alpha-galactosidase: Sulac_2211.
* Glycerone => Glycerone phosphate. Phosphoenolpyruvate + Glycerone <=> Pyruvate + Glycerone phosphate (R01012, EC 2.7.1.121). Catalysed by phosphoenolpyruvate---glycerone phosphotransferase subunit DhaK: Sulac_0936; phosphoenolpyruvate---glycerone phosphotransferase subunit DhaL: Sulac_0937; phosphoenolpyruvate---glycerone phosphotransferase subunit DhaM: Sulac_0938.
* D-Glyceraldehyde <=> D-Glycerate. D-Glyceraldehyde + NAD+ + H2O <=> D-Glycerate + NADH + H+ (R01752, EC 1.2.1.3). Catalysed by aldehyde dehydrogenase (NAD+): Sulac_1635.
* D-Glycerate => 2-Phospho-D-glycerate. D-Glycerate + ATP <=> 2-Phospho-D-glycerate + ADP (R08572, EC 2.7.1.165). Catalysed by glycerate 2-kinase: Sulac_0232, Sulac_3497.
* Acyl-[acyl-carrier protein] => Acyl phosphate. Acyl-[acyl-carrier protein] + Orthophosphate <=> Acyl phosphate + Acyl-carrier protein (R12240, EC 2.3.1.274). Catalysed by phosphate acyltransferase: Sulac_2438.

Name of this pathway: Glycerolipid metabolism - Sulfobacillus acidophilus DSM 10332
KEGG pathway sap00561
Class: Metabolism > Lipid metabolism
